AGORA2 Myroides odoratimimus CCUG 10230: Nucleotide salvage pathway
Organism: Myroides odoratimimus CCUG 10230
4 reactions and 4 genes.
Reactions are grouped by the subsystem they have in other AGORA2 strains.

- Adenine + 5-Phospho-alpha-D-ribose 1-diphosphate → AMP + Diphosphate in the cytoplasm. Adenine Phosphoribosyltransferase (EC 2.4.2.7, 2.4.2.8), encoded by HMPREF9712_RS00225.
- Guanine + 5-Phospho-alpha-D-ribose 1-diphosphate → GMP + Diphosphate in the cytoplasm. Guanine Phosphoribosyltransferase (EC 2.4.2.22, 2.4.2.7, 2.4.2.8), encoded by HMPREF9712_RS16085.
- Hypoxanthine + 5-Phospho-alpha-D-ribose 1-diphosphate → IMP + Diphosphate in the cytoplasm. Hypoxanthine Phosphoribosyltransferase (Hypoxanthine) (EC 2.4.2.8), encoded by HMPREF9712_RS16085.
- 5-Phospho-alpha-D-ribose 1-diphosphate + uracil → Diphosphate + UMP in the cytoplasm. uracil phosphoribosyltransferase (EC 2.4.2.9), encoded by HMPREF9712_RS11655 and (HMPREF9712_RS11655 or HMPREF9712_RS00240).

Genes: HMPREF9712_RS00225, HMPREF9712_RS16085, HMPREF9712_RS11655, HMPREF9712_RS00240